Tryptophan metabolism in Salmonella enterica subsp enterica serovar Typhimurium str U288
Subsystem of AGORA2 Salmonella enterica subsp enterica serovar Typhimurium str U288, a genome-scale metabolic model of Salmonella enterica subsp enterica serovar Typhimurium str U288, version 2.01. It holds 16 reactions and 28 genes.

reaction | equation | compartment | EC | gene rule | PMID
5-Hydroxy-L-Tryptophan Decarboxy-Lyase | 5-hydroxy-L-tryptophan + proton → Carbon dioxide + Serotonin | cytosol | 4.1.1.28 | WP_001005548.1 or STU288_RS20995 | -
5-Hydroxykynurenamine Decarboxy-Lyase | 5-hydroxykynurenine + proton → 5-Hydroxykynurenamine + Carbon dioxide | cytosol | 4.1.1.28 | WP_001005548.1 or STU288_RS20995 | -
Acetyl Coenzyme A C-Acetyltransferase | 2 Acetyl-CoA ⇌ Acetoacetyl-CoA + Coenzyme A | cytosol | 2.3.1.9 | (STU288_RS08445 or WP_001248125.1 or WP_000438778.1 or STU288_RS20300) or (WP_000665977.1 or STU288_RS20300 or STU288_RS15470 or STU288_RS08445) | -
anthranilate synthase | chorismate + L-glutamine → anthranilate + L-glutamate + proton + Pyruvate | cytosol | 4.1.3.27 | 1171376.3.1049_1.peg or 1171376.3.1050_2_5.peg | -
anthranilate phosphoribosyltransferase | anthranilate + 5-Phospho-alpha-D-ribose 1-diphosphate → Diphosphate + N-(5-Phospho-D-ribosyl)anthranilate | cytosol | 2.4.2.18 | 1171376.3.1050_2_5.peg | -
phosphoribosylanthranilate isomerase | N-(5-Phospho-D-ribosyl)anthranilate ⇌ 1-(2-Carboxyphenylamino)-1-deoxy-D-ribulose 5-phosphate | cytosol | 5.3.1.24 | 1171376.3.1051_9_6.peg | -
indole-3-glycerol-phosphate synthase | 1-(2-Carboxyphenylamino)-1-deoxy-D-ribulose 5-phosphate + proton → C-(3-Indolyl)-glycerol 3-phosphate + Carbon dioxide + Water | cytosol | 4.1.1.48 | 1171376.3.1051_9_6.peg | -
tryptophan synthase (indoleglycerol phosphate) | C-(3-Indolyl)-glycerol 3-phosphate + L-serine → Glyceraldehyde 3-phosphate + Water + L-tryptophan | cytosol | 4.2.1.20 | 1171376.3.1052_11.peg or 1171376.3.1053_10.peg | -
(1S,2R)-1-C-(indol-3-yl)glycerol 3-phosphate | C-(3-Indolyl)-glycerol 3-phosphate ⇌ Glyceraldehyde 3-phosphate + Indole | cytosol | 4.2.1.20 | (STU288_RS05110 and STU288_RS05105) or STU288_RS12720 | -
tryptophan synthase (indole) | Indole + L-serine → Water + L-tryptophan | cytosol | 4.2.1.122, 4.2.1.20 | (STU288_RS05110 and STU288_RS05105) or STU288_RS12720 | -
L-Tryptophan Decarboxy-Lyase | proton + L-tryptophan → Carbon dioxide + Tryptamine | cytosol | 4.1.1.28 | WP_001005548.1 or STU288_RS20995 | -
anthranilate synthase 2 | chorismate + Ammonium → anthranilate + Water + proton + Pyruvate | cytosol | 4.1.3.27 | (STU288_RS05090 and STU288_RS05095) or (WP_000052224.1 or STU288_RS12740) | -
5-(2-Formylethyl)-4,6-dihydroxypicolinate: NADP+ Oxidoreductase | 5-(beta-Formylethyl)-4,6-dihydroxypicolinate + Water + Nicotinamide adenine dinucleotide phosphate ⇌ 5-(beta-Carboxyethyl)-4,6-dihydroxypicolinate + 2 proton + Nicotinamide adenine dinucleotide phosphate - reduced | cytosol | - | WP_000799940.1 or WP_001289141.1 or STU288_RS18090 | -
5-(2-Formylethyl)-4,6-dihydroxypicolinate: NAD+ Oxidoreductase | 5-(beta-Formylethyl)-4,6-dihydroxypicolinate + Water + Nicotinamide adenine dinucleotide ⇌ 5-(beta-Carboxyethyl)-4,6-dihydroxypicolinate + 2 proton + Nicotinamide adenine dinucleotide - reduced | cytosol | - | STU288_RS18090 or WP_000799940.1 or WP_001289141.1 | -
Catalase | 2 3-hydroxyanthranilate + 4 O2 → Cinnavalininate + 2 Hydrogen peroxide + 4 proton + 2 superoxide | cytosol | 1.11.1.6 | STU288_RS03030 or STU288_RS20935 or WP_000019119.1 or WP_000488349.1 | -
Picolinic Acid Decarboxylase | cis,cis-2-amino-3-(3-oxoprop-1-enyl)but-2-enedioate + proton → 2-aminomuconate 6-semialdehyde(1-) + Carbon dioxide | cytosol | 4.1.1.45 | WP_001265689.1 | -